MetaCyc:malate-oxaloacetate shuttle II in an organism or community that the file does not name
Subsystem of Model Exported from COBRA Toolbox (emilpaulitz/PCM), a genome-scale metabolic model of an organism or community that the file does not name. It holds 4 reactions and 2 genes.

- Malate + Nicotinamide adenine dinucleotide + 0.00206286 prot_G00689 → Nicotinamide adenine dinucleotide - reduced + Oxaloacetate + H+, proton in the chloroplast. (S)-malate:NAD+ oxidoreductase (EC 1.1.1.37), encoded by ATSah_0_3G43000.
- Nicotinamide adenine dinucleotide - reduced + Oxaloacetate + H+, proton + 0.0021426 prot_G00689 → Malate + Nicotinamide adenine dinucleotide in the chloroplast. (S)-malate:NAD+ oxidoreductase (reversible) (EC 1.1.1.37), encoded by ATSah_0_3G43000.
- Nicotinamide adenine dinucleotide phosphate + Malate + 0.00736568 prot_G01258 → Nicotinamide adenine dinucleotide phosphate - reduced + Oxaloacetate + H+, proton in the chloroplast. (S)-malate:NADP+ oxidoreductase (EC 1.1.1.82), encoded by ATSah_0_5G56550.
- Nicotinamide adenine dinucleotide phosphate - reduced + Oxaloacetate + H+, proton + 0.00736568 prot_G01258 → Nicotinamide adenine dinucleotide phosphate + Malate in the chloroplast. (S)-malate:NADP+ oxidoreductase (reversible) (EC 1.1.1.82), encoded by ATSah_0_5G56550.